alpha-Linolenic acid metabolism in Lentilactobacillus farraginis DSM 18382 = JCM 14108
Subsystem of Lactobacillus farraginis DSM 18382 = JCM 14108 (Tjmoutinho/Lactobacillus), a genome-scale metabolic model of Lentilactobacillus farraginis DSM 18382 = JCM 14108. It holds 3 reactions and 1 gene.
The model file names no subsystems; reactions are grouped by the subsystem or pathway that their identifiers have in BiGG, VMH, KEGG or MetaCyc, so a group may be only a fragment of its pathway.

- NAD + 3-Hydroxy-OPC8-CoA <-> NADH + H+ + 3-Oxo-OPC8-CoA in the cytosol. rxn07680 (EC 1.1.1.211, 1.1.1.35), encoded by 1423743_._5_._peg_._2704.
- NAD + 3-Hydroxy-OPC4-CoA <-> NADH + H+ + 3-Oxo-OPC4-CoA in the cytosol. rxn07688 (EC 1.1.1.211, 1.1.1.35), encoded by 1423743_._5_._peg_._2704.
- NAD + 3-Hydroxy-OPC6-CoA <-> NADH + H+ + 3-Oxo-OPC6-CoA in the cytosol. rxn07684 (EC 1.1.1.211, 1.1.1.35), encoded by 1423743_._5_._peg_._2704.